P3_G8 (Mvgnu/glyclact): Riboflavin metabolism
Organism: an organism or community that the file does not name
3 reactions and 6 genes.
The model file names no subsystems; reactions are grouped by the subsystem or pathway that their identifiers have in BiGG, VMH, KEGG or MetaCyc, so a group may be only a fragment of its pathway.

- FMN C17H19N4O9P + H2O => Phosphate + Riboflavin C17H20N4O6 in the cytosol. Acid phosphatase (FMN) (EC 3.1.3.102, 3.1.3.2), encoded by MAJGOJGM_01297 or MAJGOJGM_06605.
- GTP + 3 H2O => 2 5 Diamino 6 hydroxy 4 5 phosphoribosylamino pyrimidine + Formate + 2 H+ + Diphosphate in the cytosol. GTP cyclohydrolase II, encoded by MAJGOJGM_04013 or MAJGOJGM_06311 or MAJGOJGM_06458.
- 2 5 Diamino 6 hydroxy 4 5 phosphoribosylamino pyrimidine + H2O + H+ => 5-Amino-6-(5'-phosphoribosylamino)uracil + Ammonium in the cytosol. Diaminohydroxyphosphoribosylaminopyrimidine deaminase, encoded by MAJGOJGM_04015.

Genes: MAJGOJGM_01297, MAJGOJGM_06605, MAJGOJGM_04015, MAJGOJGM_04013, MAJGOJGM_06311, MAJGOJGM_06458